Glyoxylate and dicarboxylate metabolism in Francisella tularensis subsp. holarctica
Subsystem of 119857.297 (emmamglass/Bacterial_Pathogens_GENRE_Database), a genome-scale metabolic model of Francisella tularensis subsp. holarctica. It holds 5 reactions and 19 genes.
The model file names no subsystems; reactions are grouped by the subsystem or pathway that their identifiers have in BiGG, VMH, KEGG or MetaCyc, so a group may be only a fragment of its pathway.
The model names genes by KEGG entries, such as fth:FTH_1517. These are probably homologs, not this organism's own genes.

1. Phosphoglycolate Phosphatase, Glyoxysomal, EC 3.1.3.18
   2-Phosphoglycolate + H2O -> Phosphate + Glycolate  (cytosol)
   Genes: fth:FTH_1517

2. (S)-2-Hydroxy-Acid Oxidase, EC 1.1.3.15
   Glycolate + O2 -> H2O2 + Glyoxalate  (cytosol)
   Genes: ftc:DA46_2022 or nfn:NFRAN_1443 or ftq:RO31_0587 or ftc:DA46_2021

3. Formyltetrahydrofolate Hydrolase, EC 3.5.1.10
   H2O + 10-Formyltetrahydrofolate <-> Formate + H+ + Tetrahydrofolate  (cytosol)
   Genes: ftd:AS84_46 or ftc:DA46_1233

4. Nad+ Oxidoreductase, EC 1.17.1.9, 1.2.1.2
   Formate + NAD -> NADH + CO2  (cytosol)
   Genes: ftn:FTN_1719 or fcf:FNFX1_1760 or ftl:FTL_0127 or hth:HTH_1680

5. Aminomethyltransferase, EC 1.4.4.2, 1.8.1.4, 2.1.2.10
   Glycine + Tetrahydrofolate + NAD <-> NADH + CO2 + NH3 + 5-10-Methylenetetrahydrofolate  (cytosol)
   Genes: ftl:FTL_0479 or stj:SALIVA_0696 or bsed:DN745_17140 or ftl:FTL_0478 or ftl:FTL_1409 or ftl:FTL_0477 or ftl:FTL_0311 or ftl:FTL_0480